SRR9205701.asm1 (Gibbons-Lab/2021_microbiome_course_data): Alternate Carbon Metabolism
Organism: an organism or community that the file does not name
94 reactions and 75 genes.
The model file names no subsystems; reactions are grouped by the subsystem or pathway that their identifiers have in BiGG, VMH, KEGG or MetaCyc, so a group may be only a fragment of its pathway.

reaction | equation | compartment | EC | gene rule | PMID
12PPDt: S-Propane-1,2-diol facilitated transport | (S)-Propane-1,2-diol [extracellular space] ⇌ (S)-Propane-1,2-diol [cytosol] | several | - | - | -
LCARS: Lacaldehyde reductase (S-propane-1,2-diol forming) | H+ + L-Lactaldehyde + Nicotinamide adenine dinucleotide - reduced ⇌ (S)-Propane-1,2-diol + Nicotinamide adenine dinucleotide | cytosol | 1.1.1.77 | k141_41_27 | -
PPDD: Propanediol dehydratase | (S)-Propane-1,2-diol → H2O + Propanal | cytosol | 4.2.1.28 | - | -
ALDD3y: Aldehyde dehydrogenase (propanal, NADP) | H2O + Nicotinamide adenine dinucleotide phosphate + Propanal → 2 H+ + Nicotinamide adenine dinucleotide phosphate - reduced + Propionate (n-C3:0) | cytosol | - | k141_14_30 | -
ACCOAL: Acetate-CoA ligase (ADP-forming) | ATP + Coenzyme A + Propionate (n-C3:0) → ADP + Phosphate + Propanoyl-CoA | cytosol | 6.2.1.13 | k141_21_173 | -
PPCSCT: Propanoyl-CoA: succinate CoA-transferase | Propanoyl-CoA + Succinate → Propionate (n-C3:0) + Succinyl-CoA | cytosol | 2.8.3.1 | k141_56_154 | -
PPAKr: Propionate kinase | ADP + Propanoyl phosphate ⇌ ATP + Propionate (n-C3:0) | cytosol | 2.7.2.15 | k141_7_61 | -
MMM: Methylmalonyl-CoA mutase | Succinyl-CoA → (S)-Methylmalonyl-CoA | cytosol | - | k141_14_29 | -
MMCD: Methylmalonyl-CoA decarboxylase | H+ + (S)-Methylmalonyl-CoA → CO2 + Propanoyl-CoA | cytosol | 4.1.1.41, 4.1.1.9 | k141_31_104 | -
PTA2: Phosphate acetyltransferase | Phosphate + Propanoyl-CoA → Coenzyme A + Propanoyl phosphate | cytosol | 2.3.1.222, 2.3.1.8 | k141_9_45 | -
MME: Methylmalonyl-CoA epimerase | (R)-Methylmalonyl-CoA ⇌ (S)-Methylmalonyl-CoA | cytosol | 5.1.99.1 | k141_31_105 | -
MMM2: Methylmalonyl-CoA mutase | Succinyl-CoA → (R)-Methylmalonyl-CoA | cytosol | 5.4.99.2 | k141_14_29 or (k141_14_28 and k141_14_29) | -
OCOAT2r: 3-oxoacid CoA-transferase (Succinyl-CoA: 3-methylbutanoate) | 3-Methylbutanoic acid + Succinyl-CoA ⇌ Isovaleryl-CoA + Succinate | cytosol | - | k141_34_4 or k141_56_154 | -
13PPDH2: 1,3-propanediol dehydrogenase | 3-Hydroxypropanal + H+ + Nicotinamide adenine dinucleotide phosphate - reduced ⇌ 1,3-Propanediol + Nicotinamide adenine dinucleotide phosphate | cytosol | - | k141_14_30 | -
AAMYL: Alpha-amylase | 1,4-alpha-D-glucan → Maltohexaose | cytosol | - | k141_55_78 | -
AMALT4: Amylomaltase (maltohexaose) | Maltose + Maltohexaose → D-Glucose + Maltoheptaose | cytosol | 2.4.1.25 | k141_29_18 | -
MLTG5: Maltodextrin glucosidase (maltoheptaose) | H2O + Maltoheptaose → D-Glucose + Maltohexaose | cytosol | 3.2.1.20 | k141_29_28 | -
MLTG4: Maltodextrin glucosidase (maltohexaose) | H2O + Maltohexaose → D-Glucose + Maltopentaose | cytosol | 3.2.1.20 | k141_29_28 | -
AMALT3: Amylomaltase (maltopentaose) | Maltose + Maltopentaose → D-Glucose + Maltohexaose | cytosol | 2.4.1.25 | k141_29_18 | -
MLTG3: Maltodextrin glucosidase (maltopentaose) | H2O + Maltopentaose → D-Glucose + Maltotetraose | cytosol | 3.2.1.20, 3.2.1.74 | k141_29_28 | -
AMALT2: Amylomaltase (maltotetraose) | Maltose + Maltotetraose → D-Glucose + Maltopentaose | cytosol | 2.4.1.25 | k141_29_18 | -
MLTG2: Maltodextrin glucosidase (maltotetraose) | H2O + Maltotetraose → D-Glucose + Maltotriose | cytosol | - | k141_29_28 | -
AMALT1: Amylomaltase (maltotriose) | Maltose + Maltotriose → D-Glucose + Maltotetraose | cytosol | 2.4.1.25 | k141_29_18 | -
MLTG1: Maltodextrin glucosidase (maltotriose) | H2O + Maltotriose → D-Glucose + Maltose | cytosol | 3.2.1.20 | k141_28_1 or k141_29_28 | -
MTI: Maltose trehalose isomerase | Trehalose ⇌ Maltose | cytosol | 5.4.99.16 | k141_29_26 | -
ACM6PH: N-acetylmuramate 6-phosphate hydrolase | N-acetylmuramate 6-phosphate + H2O → N-Acetyl-D-glucosamine 6-phosphate + D-Lactate | cytosol | 4.2.1.126 | k141_14_24 | -
AMANAPEr: N-acetylmannosamine 6-phosphate epimerase | N-Acetyl-D-mannosamine 6-phosphate ⇌ N-Acetyl-D-glucosamine 6-phosphate | cytosol | 5.1.3.9 | - | -
ALCD1: Alcohol dehydrogenase (methanol) | Methanol + Nicotinamide adenine dinucleotide ⇌ Formaldehyde + H+ + Nicotinamide adenine dinucleotide - reduced | cytosol | 1.1.1.244 | k141_41_27 or k141_48_69 | -
ALCD19: Alcohol dehydrogenase (glycerol) | D-Glyceraldehyde + H+ + Nicotinamide adenine dinucleotide - reduced ⇌ Glycerol + Nicotinamide adenine dinucleotide | cytosol | 1.1.1.21, 1.1.1.72 | k141_21_87 or k141_41_27 | -
GLYK: Glycerol kinase | ATP + Glycerol → ADP + Glycerol 3-phosphate + H+ | cytosol | 2.7.1.30 | k141_71_76 | -
G3PD2: Glycerol-3-phosphate dehydrogenase (NADP) | Glycerol 3-phosphate + Nicotinamide adenine dinucleotide phosphate ⇌ Dihydroxyacetone phosphate + H+ + Nicotinamide adenine dinucleotide phosphate - reduced | cytosol | 1.1.1.94 | k141_21_220 | -
ALKP: Alkaline phosphatase | Dihydroxyacetone phosphate + H2O → Dihydroxyacetone + Phosphate | cytosol | 3.1.3.1, 3.1.3.2 | k141_31_20 or k141_45_4 or k141_48_44 | -
DHAPT: Dihydroxyacetone phosphotransferase | Dihydroxyacetone + Phosphoenolpyruvate → Dihydroxyacetone phosphate + Pyruvate | cytosol | 2.7.1.121 | k141_36_62 or (k141_36_61 and k141_36_62) | -
RMPA: Rhamnulose-1-phosphate aldolase | L-Rhamnulose 1-phosphate ⇌ Dihydroxyacetone phosphate + L-Lactaldehyde | cytosol | 4.1.2.19 | k141_41_25 or k141_41_29 | -
TGBPA: Tagatose-bisphosphate aldolase | D-Tagatose 1,6-biphosphate ⇌ Dihydroxyacetone phosphate + Glyceraldehyde 3-phosphate | cytosol | 4.1.2.40 | k141_72_50 | -
ALCD4: Alcohol dehydrogenase (butanol) | Butanol + Nicotinamide adenine dinucleotide ⇌ Butanal + H+ + Nicotinamide adenine dinucleotide - reduced | cytosol | 1.1.1.- | k141_41_27 | -
ALDD4: Aldehyde dehydrogenase (butanal, NAD) | Butanal + H2O + Nicotinamide adenine dinucleotide → Butyrate (n-C4:0) + 2 H+ + Nicotinamide adenine dinucleotide - reduced | cytosol | - | - | -
BUTCT: Acetyl-CoA:butyrate-CoA transferase | Acetyl-CoA + Butyrate (n-C4:0) → Acetate + Butanoyl-CoA | cytosol | 2.8.3.8 | - | -
AMANK: N-acetyl-D-mannosamine kinase | N-Acetyl-D-mannosamine + ATP → N-Acetyl-D-mannosamine 6-phosphate + ADP + H+ | cytosol | 2.7.1.60 | k141_72_141 | -
ARAI: L-arabinose isomerase | L-Arabinose ⇌ L-Ribulose | cytosol | 5.3.1.4, 5.3.1.5 | - | -
RBK_L1: L-ribulokinase (L-ribulose) | ATP + L-Ribulose → ADP + H+ + L-Ribulose 5-phosphate | cytosol | 2.7.1.16 | k141_71_147 | -
RBP4E: L-ribulose-phosphate 4-epimerase | L-Ribulose 5-phosphate ⇌ D-Xylulose 5-phosphate | cytosol | 5.1.3.4 | k141_9_68 | -
BGLA1: 6-phospho-beta-glucosidase | 6-Phospho-beta-D-glucosyl-(1,4)-D-glucose + H2O → D-Glucose 6-phosphate + D-Glucose | cytosol | - | - | -
PGMT: Phosphoglucomutase | D-Glucose 1-phosphate ⇌ D-Glucose 6-phosphate | cytosol | 5.4.2.2, 5.4.2.5, 5.4.2.8 | k141_31_20 or k141_31_61 or k141_71_187 or k141_71_22 | -
CDGUNPD: 3,5-cyclic-nucleotide phosphodiesterase | Cyclic diguanosine monophosphate + H2O → 5-Phosphoguanylyl(3->5)guanosine + H+ | cytosol | - | k141_72_142 or k141_72_150 or k141_72_277 or k141_72_290 | -
DTARTD: D(-)-tartrate dehydratase | D-tartrate → H2O + Oxaloacetate | cytosol | 4.2.1.81 | k141_72_49 | -
F1PP: D-fructose 1-phosphate phosphatase | D-Fructose 1-phosphate + H2O → D-Fructose + Phosphate | cytosol | - | k141_31_20 | -
HEX7: Hexokinase (D-fructose:ATP) | ATP + D-Fructose → ADP + D-Fructose 6-phosphate + H+ | cytosol | 2.7.1.1, 2.7.1.4 | k141_21_119 or k141_72_117 or k141_72_141 or k141_72_226 | -
F6PP: D-fructose 6-phosphate phosphatase | D-Fructose 6-phosphate + H2O → D-Fructose + Phosphate | cytosol | - | k141_31_20 | -
M1PD: Mannitol-1-phosphate 5-dehydrogenase | D-Mannitol 1-phosphate + Nicotinamide adenine dinucleotide ⇌ D-Fructose 6-phosphate + H+ + Nicotinamide adenine dinucleotide - reduced | cytosol | 1.1.1.17 | k141_71_15 | -
MAN6PI: Mannose-6-phosphate isomerase | D-Mannose 6-phosphate ⇌ D-Fructose 6-phosphate | cytosol | 5.3.1.8 | k141_29_14 or k141_48_99 | -
SBTPD: Sorbitol-6-phosphate dehydrogenase | Nicotinamide adenine dinucleotide + D-Sorbitol 6-phosphate ⇌ D-Fructose 6-phosphate + H+ + Nicotinamide adenine dinucleotide - reduced | cytosol | 1.1.1.140 | - | -
FFSD: Beta-fructofuranosidase | H2O + Sucrose 6-phosphate → D-Fructose + D-Glucose 6-phosphate | cytosol | 3.2.1.26 | - | -
FRUK: Fructose-1-phosphate kinase | ATP + D-Fructose 1-phosphate → ADP + D-Fructose 1,6-bisphosphate + H+ | cytosol | 2.7.1.56 | k141_72_117 | -
G6PDA: Glucosamine-6-phosphate deaminase | D-Glucosamine 6-phosphate + H2O → D-Fructose 6-phosphate + Ammonium | cytosol | 3.5.99.6 | k141_48_102 or k141_48_103 | -
GALM2pp: Aldose-1-epimerase | Beta D-Galactose → D-Galactose | periplasm | 5.1.3.3 | k141_34_22 | -
GALS3: A-galactosidase (melibiose) | H2O + Melibiose → D-Galactose + D-Glucose | cytosol | 3.2.1.22 | k141_41_6 | -
GALKr: Galactokinase | ATP + D-Galactose ⇌ ADP + Alpha-D-Galactose 1-phosphate + H+ | cytosol | 2.7.1.6 | k141_9_80 | -
UGLT: UDPglucose--hexose-1-phosphate uridylyltransferase | Alpha-D-Galactose 1-phosphate + UDPglucose ⇌ D-Glucose 1-phosphate + UDPgalactose | cytosol | 2.7.7.12 | - | -
UDPG4E: UDPglucose 4-epimerase | UDPglucose ⇌ UDPgalactose | cytosol | 5.1.3.2 | k141_28_70 or k141_55_163 or k141_72_293 | -
GLTPD: Galactitol-1-phosphate dehydrogenase | Galactitol 1-phosphate + Nicotinamide adenine dinucleotide ⇌ H+ + Nicotinamide adenine dinucleotide - reduced + D-Tagatose 6-phosphate | cytosol | 1.1.1.251 | - | -
PFK_2: Phosphofructokinase | ATP + D-Tagatose 6-phosphate → ADP + H+ + D-Tagatose 1,6-biphosphate | cytosol | 2.7.1.11, 2.7.1.144, 2.7.1.56 | k141_21_118 or k141_31_144 | -
GLYCTO2: Glycolate oxidase | Glycolate + Ubiquinone-8 → Glyoxylate + Ubiquinol-8 | cytosol | - | - | -
HEX4: Hexokinase (D-mannose:ATP) | ATP + D-Mannose → ADP + H+ + D-Mannose 6-phosphate | cytosol | 2.7.1.1, 2.7.1.7 | - | -
PMANM: Phosphomannomutase | D-Mannose 1-phosphate ⇌ D-Mannose 6-phosphate | cytosol | 5.4.2.8 | k141_71_187 or k141_71_22 | -
HPYRI: Hydroxypyruvate isomerase | Hydroxypyruvate ⇌ 2-Hydroxy-3-oxopropanoate | cytosol | 5.3.1.22 | - | -
TRSARr: Tartronate semialdehyde reductase | 2-Hydroxy-3-oxopropanoate + H+ + Nicotinamide adenine dinucleotide - reduced ⇌ (R)-Glycerate + Nicotinamide adenine dinucleotide | cytosol | 1.1.1.60 | - | -
HPYRRx: Hydroxypyruvate reductase (NADH) | H+ + Hydroxypyruvate + Nicotinamide adenine dinucleotide - reduced → (R)-Glycerate + Nicotinamide adenine dinucleotide | cytosol | 1.1.1.26, 1.1.1.29, 1.1.1.81 | k141_21_182 or k141_31_55 or k141_44_60 or k141_71_116 | -
HPYRRy: Hydroxypyruvate reductase (NADPH) | H+ + Hydroxypyruvate + Nicotinamide adenine dinucleotide phosphate - reduced → (R)-Glycerate + Nicotinamide adenine dinucleotide phosphate | cytosol | 1.1.1.79, 1.1.1.81 | k141_71_116 | -
LACZ: B-galactosidase | H2O + Lactose → D-Galactose + D-Glucose | cytosol | 3.2.1.108, 3.2.1.23 | k141_17_7 or k141_70_68 | -
LACZpp: B-galactosidase | H2O + Lactose → D-Galactose + D-Glucose | periplasm | 3.2.1.108, 3.2.1.23 | k141_70_69 or k141_72_89 | -
LYXI: Lyxose isomerase | L-Lyxose → L-Xylulose | cytosol | 5.3.1.- | k141_41_28 | -
XYLK2: L-xylulokinase | ATP + L-Xylulose → ADP + H+ + L-Xylulose 5-phosphate | cytosol | 2.7.1.53 | k141_71_147 | -
X5PL3E: L-xylulose 5-phosphate 3-epimerase | L-Xylulose 5-phosphate → L-Ribulose 5-phosphate | cytosol | 5.-.-.-, 5.1.3.22 | - | -
OBTFL: 2-Oxobutanoate formate lyase | 2-Oxobutanoate + Coenzyme A → Formate + Propanoyl-CoA | cytosol | 2.3.1.54 | k141_34_17 or k141_34_18 or k141_72_108 or (k141_34_17 and k141_34_18) or (k141_34_18 and k141_72_109) or (k141_72_108 and k141_72_109) | -
PPDOy: Propane-1,2-diol:NADP+ 1-oxidoreductase | H+ + D-Lactaldehyde + Nicotinamide adenine dinucleotide phosphate - reduced → (R)-Propane-1,2-diol + Nicotinamide adenine dinucleotide phosphate | cytosol | 1.1.1 | k141_28_43 or k141_71_113 | -
PPM: Phosphopentomutase | Alpha-D-Ribose 1-phosphate ⇌ Alpha-D-Ribose 5-phosphate | cytosol | 5.4.2.2, 5.4.2.7 | k141_71_187 or k141_71_22 | -
PPM2: Phosphopentomutase 2 (deoxyribose) | 2-Deoxy-D-ribose 1-phosphate ⇌ 2-Deoxy-D-ribose 5-phosphate | cytosol | 5.4.2.7 | - | -
DRPA: Deoxyribose-phosphate aldolase | 2-Deoxy-D-ribose 5-phosphate → Acetaldehyde + Glyceraldehyde 3-phosphate | cytosol | 4.1.2.4 | k141_72_205 | -
ALDD2y: Aldehyde dehydrogenase (acetaldehyde, NADP) | Acetaldehyde + H2O + Nicotinamide adenine dinucleotide phosphate → Acetate + 2 H+ + Nicotinamide adenine dinucleotide phosphate - reduced | cytosol | 1.2.1.-, 1.2.1.4, 1.2.1.5 | k141_14_30 | -
RMI: L-rhamnose isomerase | L-Rhamnose ⇌ L-Rhamnulose | cytosol | 5.3.1.14 | k141_41_28 | -
RMK: Rhamnulokinase | ATP + L-Rhamnulose → ADP + H+ + L-Rhamnulose 1-phosphate | cytosol | 2.7.1.5 | k141_41_29 | -
RU5PP: Ribulose-5-Phosphate Phosphatase | H2O + D-Ribulose 5-phosphate → Phosphate + D-Ribulose | cytosol | - | k141_31_20 | -
SUCR: Sucrose hydrolyzing enzyme | H2O + Sucrose → D-Fructose + D-Glucose | cytosol | 2.4.1.10, 2.4.1.4, 2.4.1.9, 3.2.1.10, 3.2.1.20, 3.2.1.26, 3.2.1.48 | k141_29_27 or k141_29_28 | -
TRE6PH: Trehalose-6-phosphate hydrolase | H2O + Alpha,alpha'-Trehalose 6-phosphate → D-Glucose 6-phosphate + D-Glucose | cytosol | 3.2.1.122, 3.2.1.93 | k141_29_26 or k141_29_28 | -
TRE6PP: Trehalose-phosphatase | H2O + Alpha,alpha'-Trehalose 6-phosphate → Phosphate + Trehalose | cytosol | 3.1.3.12 | k141_7_61 | -
UDPGPpp: UDPglucose pyrophosphohydrolase | H2O + UDPglucose → D-Glucose 1-phosphate + 2 H+ + UMP | periplasm | 3.6.1.45, 3.6.1.8, 3.6.1.9 | - | -
VCOAD: Acyl-CoA dehydrogenase (pentanoyl-CoA) | Flavin adenine dinucleotide oxidized + Pentanoyl-CoA ⇌ Flavin adenine dinucleotide reduced + Pent-2-enoyl-CoA | cytosol | - | k141_31_154 | -
XYLI1: Xylose isomerase | D-Xylose ⇌ D-Xylulose | cytosol | 5.3.1.5 | - | -
XYLK: Xylulokinase | ATP + D-Xylulose → ADP + H+ + D-Xylulose 5-phosphate | cytosol | 2.7.1.17 | k141_71_147 | -
GNK: Gluconokinase | ATP + D-Gluconate → 6-Phospho-D-gluconate + ADP + H+ | cytosol | 2.7.1.12 | k141_71_147 | -
GNP: Phosphogluconate phosphatase | 6-Phospho-D-gluconate + H2O → D-Gluconate + Phosphate | cytosol | - | k141_31_20 | -
PACCOAL: Phenylacetate-CoA ligase | ATP + Coenzyme A + Phenylacetic acid → AMP + Phenylacetyl-CoA + Diphosphate | cytosol | 6.2.1.30 | k141_17_17 | -
PACOAT: Phenylacetyl-CoA thioesterase | H2O + Phenylacetyl-CoA → Coenzyme A + H+ + Phenylacetic acid | cytosol | - | - | -